Phenylpropanoid biosynthesis in Campylobacter jejuni subsp jejuni LMG 23210
Subsystem of AGORA2 Campylobacter jejuni subsp jejuni LMG 23210, a genome-scale metabolic model of Campylobacter jejuni subsp jejuni LMG 23210, version 2.01. It holds 4 reactions and 2 genes.

1. Coniferyl aldehyde:NADP oxidoreductase (CALDHOR)
   Coniferaldehyde + H2O + NADP+ <=> Ferulate + 2 H+ + NADPH  (cytosol)
   Genes: WP_002854989.1 or CJE95_RS02180

2. Coniferyl aldehyde:NAD oxidoreductase (CALDOR)
   Coniferaldehyde + H2O + NAD+ <=> Ferulate + 2 H+ + NADH  (cytosol)
   Genes: CJE95_RS02180 or WP_002854989.1

3. sinapoyl aldehyde:NADP oxidoreductase (SALDOR)
   H2O + NADP+ + Sinapaldehyde <=> 2 H+ + NADPH + Sinapate  (cytosol)
   Genes: CJE95_RS02180 or WP_002854989.1

4. sinapoyl aldehyde:NAD oxidoreductase (SPLALDOR)
   H2O + NAD+ + Sinapaldehyde <=> 2 H+ + NADH + Sinapate  (cytosol)
   Genes: WP_002854989.1 or CJE95_RS02180

Genes: WP_002854989.1, CJE95_RS02180